One subsystem of SRR9220044.asm1 (Gibbons-Lab/2021_microbiome_course_data), a genome-scale metabolic model of an organism or community that the file does not name: 4 reactions and 4 genes.
The model file names no subsystems; reactions are grouped by the subsystem or pathway that their identifiers have in BiGG, VMH, KEGG or MetaCyc, so a group may be only a fragment of its pathway.

1. Anthranilate synthase 2, EC 4.1.3.27
   Chorismate + Ammonium → Anthranilate + H2O + H+ + Pyruvate  (cytosol)
   Genes: k141_149_22 or k141_149_23 or (k141_149_22 and k141_149_23)

2. L-Arogenate hydro-lyase, EC 4.2.1.51, 4.2.1.91
   L-Arogenate → CO2 + H2O + L-Phenylalanine  (cytosol)
   Genes: k141_99_30

3. Quinate dehydrogenase  NADP
   NADP+ + Quinate ⇌ 3-Dehydroquinate + H+ + NADPH  (cytosol)
   Genes: k141_36_7

4. SKDH_1
   3-Dehydroshikimate + H+ + NADH → NAD+ + Shikimate  (cytosol)
   Genes: k141_36_7

Subsystem: Phenylalanine, tyrosine and tryptophan biosynthesis